EICOSANOID METABOLISM in Homo sapiens
Subsystem of iHBEC (MSBIDynamics/HMPV-Host-VBOF), a genome-scale metabolic model of Homo sapiens. It holds 12 reactions and 11 genes.
The model file names no subsystems; reactions are grouped by the subsystem or pathway that their identifiers have in BiGG, VMH, KEGG or MetaCyc, so a group may be only a fragment of its pathway.

1. Arachidonate 5-lipoxygenase (ALOX5), EC 1.13.11.34
   Arachidonic acid + O2 -> 5-Hydroperoxy-6-trans-8,11,14-cis-eicosatetraenoate  (cytosol)
   Genes: ALOX5
   MetaNetX MNXR95780

2. Arachidonate 5-lipoxygenase (ALOX52), EC 1.13.11.34
   5-Hydroperoxy-6-trans-8,11,14-cis-eicosatetraenoate -> H2O + Leukotriene A4 cytosol  (cytosol)
   Genes: ALOX5
   MetaNetX MNXR95781

3. Carbonyl reductase [NADPH] 1 (CBR2), EC 1.1.1.189
   H+ + NADPH + Prostaglandin E2 -> NADP+ + Prostaglandin F2alpha  (cytosol)
   Genes: CBR1
   MetaNetX MNXR96490

4. Leukotriene C4 carboxypeptidase (LTC4CP)
   H2O + Leukotriene C4 ER <-> Glycine + Leukotriene F4 cytosol  (cytosol)
   MetaNetX MNXR101247

5. Leukotriene D4 dipeptidase (LTD4DP), EC 3.4.14.6
   H2O + Leukotriene D4 ER <-> Glycine + Leukotriene E4 cytosol  (cytosol)
   MetaNetX MNXR101249

6. Gamma-glutamyltransferase (GGT6), EC 2.3.2.-
   L-Glutamate + Leukotriene E4 cytosol <-> H2O + Leukotriene F4 cytosol  (cytosol)
   MetaNetX MNXR100135

7. Leukotriene C4 synthase (LTC4Sr), EC 4.4.1.20
   Reduced glutathione + Leukotriene A4 cytosol -> Leukotriene C4 ER  (endoplasmic reticulum)
   Genes: MGST3 or LTC4S or LTC4S or MGST2
   Rhea 17617, 17618; KEGG R03059; MetaNetX MNXR101248

8. Gamma-glutamyltransferase 5 (GGT5r), EC 3.4.19.14
   H2O + Leukotriene C4 ER <-> L-Glutamate + Leukotriene D4 ER  (endoplasmic reticulum)
   Genes: GGT5
   MetaNetX MNXR100134

9. Prostaglandin G/H synthase (PGS)
   Arachidonic acid + H+ + NADPH + 2 O2 -> H2O + NADP+ + Prostaglandin H2  (cytosol)
   Genes: PTGS1 or PTGS2
   MetaNetX MNXR102588

10. Prostaglandin-H2 D-isomerase [Precursor] (PGDI), EC 5.3.99.2
   Prostaglandin H2 <-> Prostaglandin D2  (cytosol)
   Genes: PTGDS or HPGDS
   MetaNetX MNXR102533

11. Prostaglandin G/H synthase (PGSr)
   Arachidonic acid + H+ + NADPH + 2 O2 -> H2O + NADP+ + Prostaglandin H2  (endoplasmic reticulum)
   Genes: PTGS1 or PTGS2
   MetaNetX MNXR102588

12. Thromboxane-A synthase (TXASr), EC 5.3.99.5
   Prostaglandin H2 -> Thromboxane A2  (endoplasmic reticulum)
   Genes: TBXAS1
   MetaNetX MNXR104981